One subsystem of Path2Models BMID000000140834, a genome-scale metabolic model of Synechococcus sp. (strain ATCC 27264 / PCC 7002 / PR-6): 29 reactions and 19 genes.
The model assigns no subsystems; reactions are grouped by the KEGG pathway of their KEGG reaction, so a group may be only a fragment of its pathway. Arrows are two-way because the pipeline did not curate directions.

- H2O + D-glyceraldehyde 3-phosphate + L-tryptophan zwitterion <=> L-serine + (1S,2R)-1-C-(indol-3-yl)glycerol 3-phosphate(2-) in the intracellular. L-serine hydro-lyase [adding 1-C-(indol-3-yl)glycerol 3-phosphate; L-tryptophan and glyceraldehyde-3-phosphate-forming] (EC 4.2.1.20), encoded by SYNPCC7002_A0296 or SYNPCC7002_A0562.
- indole + D-glyceraldehyde 3-phosphate <=> (1S,2R)-1-C-(indol-3-yl)glycerol 3-phosphate(2-) in the intracellular. (1S,2R)-1-C-(indol-3-yl)glycerol 3-phosphate D-glyceraldehyde-3-phosphate-lyase (EC 4.1.2.8, 4.2.1.20), encoded by SYNPCC7002_A0562.
- H(+) + 1-(2-carboxylatophenylamino)-1-deoxy-D-ribulose 5-phosphate(3-) <=> CO(2) + H2O + (1S,2R)-1-C-(indol-3-yl)glycerol 3-phosphate(2-) in the intracellular. 1-(2-Carboxyphenylamino)-1-deoxy-D-ribulose-5-phosphate carboxy-lyase(cyclizing) (EC 4.1.1.48), encoded by SYNPCC7002_A1348.
- H(+) + prephenate <=> CO(2) + H2O + keto-phenylpyruvate in the intracellular. prephenate hydro-lyase (decarboxylating; phenylpyruvate-forming) (EC 1.3.1.12, 4.2.1.51, 4.2.1.91), encoded by SYNPCC7002_A2404.
- H(+) + L-arogenate(1-) <=> CO(2) + H2O + L-phenylalanine in the intracellular. L-arogenate hydro-lyase (decarboxylating; L-phenylalanine-forming) (EC 4.2.1.51, 4.2.1.91), encoded by SYNPCC7002_A2404.
- CO(2) + NADPH + L-tyrosine zwitterion <=> NADP(+) + L-arogenate(1-) in the intracellular. L-arogenate:NADP+ oxidoreductase (EC 1.3.1.43, 1.3.1.78, 1.3.1.79), encoded by SYNPCC7002_A0677.
- NADH(2-) + CO(2) + L-tyrosine zwitterion <=> L-arogenate(1-) + NAD(+) in the intracellular. L-arogenate:NAD+ oxidoreductase (EC 1.3.1.43, 1.3.1.79), encoded by SYNPCC7002_A0677.
- H2O + NAD(+) + L-phenylalanine <=> H(+) + NADH(2-) + NH4(+) + keto-phenylpyruvate in the intracellular. L-phenylalanine:NAD+ oxidoreductase (deaminating) (EC 1.4.1.20, 1.4.1.9), encoded by SYNPCC7002_A0511 or SYNPCC7002_A0512.
- H(+) + NADH(2-) + 3-Dehydroshikimate <=> shikimate + NAD(+) in the intracellular. shikimate:NAD+ 3-oxidoreductase (EC 1.1.1.-, 1.1.1.25, 1.1.1.282), encoded by SYNPCC7002_A1730.
- H(+) + 3-phosphoshikimate + ADP <=> ATP + shikimate in the intracellular. ATP:shikimate 3-phosphotransferase (EC 2.7.1.71), encoded by SYNPCC7002_A2517.
- H(+) + NADPH + 3-Dehydroshikimate <=> NADP(+) + shikimate in the intracellular. Shikimate:NADP+ 3-oxidoreductase (EC 1.1.1.25, 1.1.1.282), encoded by SYNPCC7002_A1730.
- 3-Dehydroshikimate + pyrroloquinoline quinol(3-) <=> pyrroloquinoline quinone + shikimate in the intracellular. Shikimate:pyrroloquinoline-quinone 3-oxidoreductase (EC 1.1.5.8, 1.1.99.25), encoded by SYNPCC7002_A1730.
- H(+) + anthranilate + H2O + pyruvate <=> NH4(+) + chorismate(2-) in the intracellular. chorismate pyruvate-lyase (amino-accepting; anthranilate-forming) (EC 4.1.3.27), encoded by SYNPCC7002_A0681 or SYNPCC7002_A1762.
- chorismate(2-) + phosphate <=> 5-O-(1-carboxylatovinyl)-3-phosphonatoshikimate in the intracellular. 5-O-(1-Carboxyvinyl)-3-phosphoshikimate phosphate-lyase (chorismate-forming) (EC 4.2.3.5), encoded by SYNPCC7002_A2147.
- 3-phosphoshikimate + phosphoenolpyruvate <=> 5-O-(1-carboxylatovinyl)-3-phosphonatoshikimate + phosphate in the intracellular. Phosphoenolpyruvate:3-phosphoshikimate 5-O-(1-carboxyvinyl)-transferase (EC 2.5.1.19), encoded by SYNPCC7002_A0169.
- H(+) + anthranilate + pyruvate + L-glutamate <=> chorismate(2-) + L-glutamine zwitterion in the intracellular. Chorismate pyruvate-lyase (amino-accepting) (EC 4.1.3.27), encoded by SYNPCC7002_A0681 or SYNPCC7002_A1762.
- chorismate(2-) <=> prephenate in the intracellular. Chorismate pyruvatemutase (EC 5.4.99.5), encoded by SYNPCC7002_A2537.
- H2O + dioxygen + L-phenylalanine <=> NH4(+) + keto-phenylpyruvate + hydrogen peroxide in the intracellular. L-Phenylalanine:oxygen oxidoreductase (deaminating) (EC 1.4.3.2), encoded by SYNPCC7002_A0511 or SYNPCC7002_A0512.
- H(+) + H2O + dioxygen + L-tyrosine zwitterion <=> H(+) + NH4(+) + 3-(4-hydroxyphenyl)pyruvate + hydrogen peroxide in the intracellular. L-Tyrosine:oxygen oxidoreductase (deaminating) (EC 1.4.3.2), encoded by SYNPCC7002_A0511 or SYNPCC7002_A0512.
- 2-oxoglutarate + L-tyrosine zwitterion <=> 3-(4-hydroxyphenyl)pyruvate + L-glutamate in the intracellular. L-tyrosine:2-oxoglutarate aminotransferase (EC 2.6.1.1, 2.6.1.5, 2.6.1.57, 2.6.1.9), encoded by SYNPCC7002_A0512 or SYNPCC7002_A0511.
- pyruvate + L-tyrosine zwitterion <=> 3-(4-hydroxyphenyl)pyruvate + L-alanine zwitterion in the intracellular. L-tyrosine:pyruvate aminotransferase (EC 2.6.1.58), encoded by SYNPCC7002_A0511 or SYNPCC7002_A0512.
- pyruvate + L-phenylalanine <=> keto-phenylpyruvate + L-alanine zwitterion in the intracellular. L-phenylalanine:pyruvate aminotransferase (EC 2.6.1.58), encoded by SYNPCC7002_A0511 or SYNPCC7002_A0512.
- 2-oxoglutarate + L-phenylalanine <=> keto-phenylpyruvate + L-glutamate in the intracellular. L-Phenylalanine:2-oxoglutarate aminotransferase (EC 2.6.1.1, 2.6.1.24, 2.6.1.42, 2.6.1.5, 2.6.1.57, 2.6.1.58, 2.6.1.60, 2.6.1.7, 2.6.1.9), encoded by SYNPCC7002_A0511 or SYNPCC7002_A0512.
- H2O + L-tryptophan zwitterion <=> indole + L-serine in the intracellular. L-serine hydro-lyase (adding indole; L-tryptophan-forming) (EC 4.2.1.122, 4.2.1.20), encoded by SYNPCC7002_A0296 or SYNPCC7002_A0562.
- H2O + D-erythrose 4-phosphate(2-) + phosphoenolpyruvate <=> 7-phospho-2-dehydro-3-deoxy-D-arabino-heptonate + phosphate in the intracellular. Phosphoenolpyruvate:D-erythrose-4-phosphate C-(1-carboxyvinyl)transferase (phosphate hydrolysing, 2-carboxy-2-oxoethyl-forming) (EC 2.5.1.54, 4.1.2.15), encoded by SYNPCC7002_A1825.
- (-)-3-dehydroquinate + phosphate <=> 7-phospho-2-dehydro-3-deoxy-D-arabino-heptonate in the intracellular. 2-Dehydro-3-deoxy-D-arabino-heptonate 7-phosphate phosphate-lyase (cyclyzing) (EC 4.2.3.4, 4.6.1.3), encoded by SYNPCC7002_A1146.
- anthranilate + 5-phosphoribosyl diphosphate <=> diphosphate(3-) + N-(5-phosphonato-beta-D-ribosyl)anthranilate in the intracellular. N-(5-Phospho-D-ribosyl)anthranilate:pyrophosphate phosphoribosyl-transferase (EC 2.4.2.18), encoded by SYNPCC7002_A2203.
- N-(5-phosphonato-beta-D-ribosyl)anthranilate <=> 1-(2-carboxylatophenylamino)-1-deoxy-D-ribulose 5-phosphate(3-) in the intracellular. N-(5-Phospho-beta-D-ribosyl)anthranilate ketol-isomerase (EC 5.3.1.24), encoded by SYNPCC7002_A2854.
- H2O + 3-Dehydroshikimate <=> (-)-3-dehydroquinate in the intracellular. 3-Dehydroquinate hydro-lyase (EC 4.2.1.10), encoded by SYNPCC7002_A2527.

Genes: SYNPCC7002_A0296, SYNPCC7002_A0562, SYNPCC7002_A0512, SYNPCC7002_A0511, SYNPCC7002_A1825, SYNPCC7002_A2147, SYNPCC7002_A1348, SYNPCC7002_A2854, SYNPCC7002_A2203, SYNPCC7002_A0681, SYNPCC7002_A1762, SYNPCC7002_A2537, SYNPCC7002_A2404, SYNPCC7002_A0169, SYNPCC7002_A2517, SYNPCC7002_A1730, SYNPCC7002_A2527, SYNPCC7002_A1146, SYNPCC7002_A0677

Subsystem: Phenylalanine, tyrosine and tryptophan biosynthesis